One subsystem of Achromobacter xylosoxidans EHB_G1408 (cristalzucsd/Achromobacter_xylosoxidans), a genome-scale metabolic model of Achromobacter xylosoxidans: 6 reactions and 8 genes.
The model file names no subsystems; reactions are grouped by the subsystem or pathway that their identifiers have in BiGG, VMH, KEGG or MetaCyc, so a group may be only a fragment of its pathway.

- Dihydroxyacetone phosphate → Phosphate + Methylglyoxal in the cytoplasm. Methylglyoxal synthase (EC 4.2.3.3), encoded by fig|222.367.peg.252.
- Reduced glutathione + Methylglyoxal → (R)-S-Lactoylglutathione in the cytoplasm. Lactoylglutathione lyase (EC 4.4.1.5), encoded by fig|222.367.peg.3624.
- (R)-S-Lactoylglutathione + H2O → H+ + Reduced glutathione + D-Lactate in the cytoplasm. Hydroxyacylglutathione hydrolase (EC 3.1.2.6), encoded by fig|222.367.peg.5123.
- H+ + Methylglyoxal + Nicotinamide adenine dinucleotide phosphate - reduced → Nicotinamide adenine dinucleotide phosphate + Acetol cytosol in the cytoplasm. Aldose reductase (methylglyoxal) (EC 1.1.1.-), encoded by fig|222.367.peg.4607 or fig|222.367.peg.3278 or fig|222.367.peg.2429.
- H+ + Methylglyoxal + Nicotinamide adenine dinucleotide - reduced → Nicotinamide adenine dinucleotide + D-Lactaldehyde in the cytoplasm. D-Lactaldehyde:NAD+ 1-oxidoreductase (EC 1.1.1.79, 1.1.1.78), encoded by fig|222.367.peg.3871.
- H+ + Methylglyoxal + Nicotinamide adenine dinucleotide - reduced → Nicotinamide adenine dinucleotide + Acetol cytosol in the cytoplasm. Aldose reductase (methylglyoxal) (nadh), encoded by fig|222.367.peg.4712.

Subsystem: Methylglyoxal Metabolism